# Lysine biosynthesis - Shigella boydii Sb227 (serotype 4)
KEGG pathway sbo00300
Organism: Shigella boydii Sb227 (serotype 4) (Prokaryotes > Bacteria > Enterobacteria > Shigella)
The steps and any description are KEGG's general ones. This genome's genes are matched to them by orthology.
Class: Metabolism > Amino acid metabolism

[Lysine biosynthesis, succinyl-DAP pathway, aspartate => lysine (module M00016, complete in this genome)]
1) L-Aspartate => 4-Phospho-L-aspartate. ATP + L-Aspartate <=> ADP + 4-Phospho-L-aspartate (R00480, EC 2.7.2.4). Catalysed by aspartate kinase: lysC (SBO_4052); bifunctional aspartokinase / homoserine dehydrogenase 1: thrA (SBO_0001); bifunctional aspartokinase / homoserine dehydrogenase 2: metL (SBO_3960).
2) 4-Phospho-L-aspartate => L-Aspartate 4-semialdehyde. L-Aspartate 4-semialdehyde + Orthophosphate + NADP+ <=> 4-Phospho-L-aspartate + NADPH + H+ (R02291, EC 1.2.1.11). Catalysed by aspartate-semialdehyde dehydrogenase: asd (SBO_3431).
3) L-Aspartate 4-semialdehyde => (2S,4S)-4-Hydroxy-2,3,4,5-tetrahydrodipicolinate. L-Aspartate 4-semialdehyde + Pyruvate <=> (2S,4S)-4-Hydroxy-2,3,4,5-tetrahydrodipicolinate + H2O (R10147, EC 4.3.3.7). Catalysed by 4-hydroxy-tetrahydrodipicolinate synthase: dapA (SBO_2495).
4) (2S,4S)-4-Hydroxy-2,3,4,5-tetrahydrodipicolinate => 2,3,4,5-Tetrahydrodipicolinate. 2,3,4,5-Tetrahydrodipicolinate + NAD+ + H2O <=> (2S,4S)-4-Hydroxy-2,3,4,5-tetrahydrodipicolinate + NADH + H+ (R04198, EC 1.17.1.8). Catalysed by 4-hydroxy-tetrahydrodipicolinate reductase: dapB (SBO_0030). Alternatively: 2,3,4,5-Tetrahydrodipicolinate + NADP+ + H2O <=> (2S,4S)-4-Hydroxy-2,3,4,5-tetrahydrodipicolinate + NADPH + H+ (R04199, EC 1.17.1.8). Catalysed by 4-hydroxy-tetrahydrodipicolinate reductase: dapB.
5) 2,3,4,5-Tetrahydrodipicolinate => N-Succinyl-2-L-amino-6-oxoheptanedioate. Succinyl-CoA + 2,3,4,5-Tetrahydrodipicolinate + H2O <=> CoA + N-Succinyl-2-L-amino-6-oxoheptanedioate (R04365, EC 2.3.1.117). Catalysed by 2,3,4,5-tetrahydropyridine-2,6-dicarboxylate N-succinyltransferase: dapD (SBO_0154).
6) N-Succinyl-2-L-amino-6-oxoheptanedioate <=> N-Succinyl-LL-2,6-diaminoheptanedioate. N-Succinyl-LL-2,6-diaminoheptanedioate + 2-Oxoglutarate <=> N-Succinyl-2-L-amino-6-oxoheptanedioate + L-Glutamate (R04475, EC 2.6.1.17). Catalysed by acetylornithine/N-succinyldiaminopimelate aminotransferase: argD (SBO_3341).
7) N-Succinyl-LL-2,6-diaminoheptanedioate => LL-2,6-Diaminoheptanedioate. N-Succinyl-LL-2,6-diaminoheptanedioate + H2O <=> Succinate + LL-2,6-Diaminoheptanedioate (R02734, EC 3.5.1.18). Catalysed by succinyl-diaminopimelate desuccinylase: dapE (SBO_2488).
8) LL-2,6-Diaminoheptanedioate <=> meso-2,6-Diaminoheptanedioate (R02735, EC 5.1.1.7). Catalysed by diaminopimelate epimerase: dapF (SBO_3820).
9) meso-2,6-Diaminoheptanedioate => L-Lysine. meso-2,6-Diaminoheptanedioate <=> L-Lysine + CO2 (R00451, EC 4.1.1.20). Catalysed by diaminopimelate decarboxylase: lysA (SBO_2730).

[Further reactions]
meso-2,6-Diaminoheptanedioate => UDP-N-acetylmuramoyl-L-alanyl-gamma-D-glutamyl-meso-2,6-diaminopimelate. ATP + UDP-N-acetylmuramoyl-L-alanyl-D-glutamate + meso-2,6-Diaminoheptanedioate <=> ADP + Orthophosphate + UDP-N-acetylmuramoyl-L-alanyl-gamma-D-glutamyl-meso-2,6-diaminopimelate (R02788, EC 6.3.2.13). Catalysed by UDP-N-acetylmuramoyl-L-alanyl-D-glutamate--2,6-diaminopimelate ligase: murE (SBO_0073).
UDP-N-acetylmuramoyl-L-alanyl-gamma-D-glutamyl-meso-2,6-diaminopimelate => UDP-N-acetylmuramoyl-L-alanyl-D-glutamyl-6-carboxy-L-lysyl-D-alanyl-D-alanine. ATP + UDP-N-acetylmuramoyl-L-alanyl-gamma-D-glutamyl-meso-2,6-diaminopimelate + D-Alanyl-D-alanine <=> ADP + Orthophosphate + UDP-N-acetylmuramoyl-L-alanyl-D-glutamyl-6-carboxy-L-lysyl-D-alanyl-D-alanine (R04617, EC 6.3.2.10). Catalysed by UDP-N-acetylmuramoyl-tripeptide--D-alanyl-D-alanine ligase: murF (SBO_0074).
L-Homoserine <=> L-Aspartate 4-semialdehyde. L-Homoserine + NAD+ <=> L-Aspartate 4-semialdehyde + NADH + H+ (R01773, EC 1.1.1.3). Catalysed by bifunctional aspartokinase / homoserine dehydrogenase 1: thrA; bifunctional aspartokinase / homoserine dehydrogenase 2: metL.
L-Homoserine <=> L-Aspartate 4-semialdehyde. L-Homoserine + NADP+ <=> L-Aspartate 4-semialdehyde + NADPH + H+ (R01775, EC 1.1.1.3). Catalysed by bifunctional aspartokinase / homoserine dehydrogenase 1: thrA; bifunctional aspartokinase / homoserine dehydrogenase 2: metL.

[Modules complete in this genome]
Lysine biosynthesis, succinyl-DAP pathway, aspartate => lysine (M00016)
